Histidine metabolism in Saccharomyces cerevisiae S288C
Subsystem of Model Exported from COBRA Toolbox (hongzhonglu/yeast_GEM_multi_omics_analysis), a genome-scale metabolic model of Saccharomyces cerevisiae S288C. It holds 11 reactions and 8 genes.

1. ATP phosphoribosyltransferase
   ATP + PRPP => 5-phosphoribosyl-ATP + diphosphate  (cytoplasm)
   Genes: HIS1 [YER055C]

2. phosphoribosyl-ATP pyrophosphatase
   5-phosphoribosyl-ATP + H2O => 1-(5-phosphoribosyl)-5'-AMP + diphosphate + H+  (cytoplasm)
   Genes: HIS4 [YCL030C]

3. phosphoribosyl-AMP cyclohydrolase
   1-(5-phosphoribosyl)-5'-AMP + H2O => 1-(5-phospho-D-ribosyl)-5-[(5-phospho-D-ribosylamino)methylideneamino]imidazole-4-carboxamide  (cytoplasm)
   Genes: HIS4 [YCL030C]

4. 1-(5-phosphoribosyl)-5-[(5-phosphoribosylamino)methylideneamino)imidazole-4-carboxamide isomerase
   1-(5-phospho-D-ribosyl)-5-[(5-phospho-D-ribosylamino)methylideneamino]imidazole-4-carboxamide => 5-[(5-phospho-1-deoxy-D-ribulos-1-ylamino)methylideneamino]-1-(5-phospho-D-ribosyl)imidazole-4-carboxamide  (cytoplasm)
   Genes: HIS6 [YIL020C]

5. Imidazole-glycerol-3-phosphate synthase
   5-[(5-phospho-1-deoxy-D-ribulos-1-ylamino)methylideneamino]-1-(5-phospho-D-ribosyl)imidazole-4-carboxamide + L-glutamine => AICAR + D-erythro-1-(imidazol-4-yl)glycerol 3-phosphate + H+ + L-glutamate  (cytoplasm)
   Genes: HIS7 [YBR248C]

6. imidazoleglycerol-phosphate dehydratase
   D-erythro-1-(imidazol-4-yl)glycerol 3-phosphate => 3-(imidazol-4-yl)-2-oxopropyl dihydrogen phosphate + H2O  (cytoplasm)
   Genes: HIS3 [YOR202W]

7. histidinol-phosphate transaminase
   3-(imidazol-4-yl)-2-oxopropyl dihydrogen phosphate + L-glutamate => 2-oxoglutarate + L-histidinol phosphate  (cytoplasm)
   Genes: HIS5 [YIL116W]

8. histidinol-phosphatase
   H2O + L-histidinol phosphate => L-histidinol + phosphate  (cytoplasm)
   Genes: HIS2 [YFR025C]

9. histidinol dehydrogenase
   H2O + L-histidinol + 2 NAD => 3 H+ + L-histidine + 2 NADH  (cytoplasm)
   Genes: HIS4 [YCL030C]

10. raffinose invertase
   H2O + raffinose => D-fructose + melibiose  (cytoplasm)
   Note: model.S(612,2007) curated (PR #222)

11. Imidazole acetaldehyde:NAD+ oxidoreductase
   H2O + NAD + Imidazole-4-acetaldehyde <=> 2 H+ + NADH + Imidazole-4-acetate  (cytoplasm)
   Genes: HFD1 [YMR110C]
   Note: added after new annotation (PR #142) | model.S(601,3660) curated (PR #222)